One subsystem of Path2Models BMID000000142133, a genome-scale metabolic model of Caldisphaera lagunensis (strain DSM 15908 / JCM 11604 / IC-154): 3 reactions and 5 genes.
The model assigns no subsystems; reactions are grouped by the KEGG pathway of their KEGG reaction, so a group may be only a fragment of its pathway. Arrows are two-way because the pipeline did not curate directions.

1. R07763, EC 1.1.1.100
   H(+) + 3-Oxostearoyl-[acp] + NADPH <-> 3-Hydroxyoctadecanoyl-[acp] + NADP(+)  (intracellular)
   Genes: CALAG_RS04800 or CALAG_RS04955 or CALAG_RS05015 or CALAG_RS07470
   KEGG R07763

2. R07759, EC 1.1.1.-, 1.1.1.211, 1.1.1.330
   H(+) + 3-oxooctadecanoyl-CoA(4-) + NADPH <-> 3-hydroxyoctadecanoyl-CoA(4-) + NADP(+)  (intracellular)
   Genes: CALAG_RS04800 or CALAG_RS04955 or CALAG_RS05015 or CALAG_RS07470
   KEGG R07759

3. Palmitoyl-CoA hydrolase, EC 3.1.2.2, 3.1.2.22
   H2O + palmitoyl-CoA <-> H(+) + palmitate + CoA  (intracellular)
   Genes: CALAG_RS00600
   KEGG R01274

Subsystem: Biosynthesis of unsaturated fatty acids